MAG1 (Sahak212/metabolic_models): 2,5-xylenol and 3,5-xylenol degradation
Organism: an organism or community that the file does not name
3 reactions and 1 gene.

1. p-Methylbenzaldehyde:NADP+ oxidoreductase (rxn03601_c0), EC 1.2.1.28
   H2O + NADP + p-Tolualdehyde <=> 2 H+ + NADPH + Toluate  (cytosol)
   Genes: gnl_Prokka_MAG1_2_1930216_1931697
   KEGG R05289; MetaNetX MNXR109459

2. rxn03934 (rxn03934_c0), EC 1.2.1.28
   H2O + NADP + o-Tolualdehyde <=> 2 H+ + NADPH + o-Toluate  (cytosol)
   Genes: gnl_Prokka_MAG1_2_1930216_1931697
   KEGG R05663; MetaNetX MNXR109745

3. rxn03935 (rxn03935_c0), EC 1.2.1.28
   H2O + NADP + m-Tolualdehyde <=> 2 H+ + NADPH + m-toluate  (cytosol)
   Genes: gnl_Prokka_MAG1_2_1930216_1931697
   KEGG R05664; MetaNetX MNXR109746